Glycine, serine, alanine, and threonine metabolism in Helicobacter pylori HP250ASii
Subsystem of AGORA2 Helicobacter pylori HP250ASii, a genome-scale metabolic model of Helicobacter pylori HP250ASii, version 2.01. It holds 15 reactions and 17 genes.
Reactions are grouped by the subsystem they have in other AGORA2 strains.

1. O3-acetyl-L-serine:pyrazole 1-(2-amino-2-carboxyethyl)transferase (ALSPT)
   O-Acetyl-L-serine + Pyrazole <=> Acetate + beta-Pyrazol-1-ylalanine + H+  (cytoplasm)
   Genes: WP_001949367.1

2. L-2-amino-3-oxobutanoate decarboxylation (spontaneous) (AOBUTDs), EC 1.1.1.381
   L-2-amino-3-oxobutanoic acid + H+ => ammonioacetone + CO2  (cytoplasm)
   Genes: HMPREF1442_RS05460

3. aspartate kinase, irreversible (ASPKi)
   L-aspartate + ATP => 4-Phospho-L-aspartate + ADP  (cytoplasm)
   Genes: 1159070.3.640.peg

4. aspartate-semialdehyde dehydrogenase (ASAD), EC 1.2.1.11
   L-Aspartate 4-semialdehyde + NADP+ + phosphate <=> 4-Phospho-L-aspartate + H+ + NADPH  (cytoplasm)
   Genes: 1159070.3.677_2.peg

5. choline dehydrogenase (CHOLD), EC 1.1.1.-, 1.1.1.1
   Choline + NAD+ => betaine aldehyde + H+ + NADH  (cytoplasm)
   Genes: HMPREF1442_RS05550 or WP_025448456.1 or HMPREF1442_RS07785

6. homoserine dehydrogenase (NADH) (HSDx), EC 1.1.1.3
   L-homoserine + NAD+ <=> L-Aspartate 4-semialdehyde + H+ + NADH  (cytoplasm)
   Genes: 1159070.3.1207.peg

7. homoserine dehydrogenase (NADPH) (HSDy), EC 1.1.1.3
   L-homoserine + NADP+ <=> L-Aspartate 4-semialdehyde + H+ + NADPH  (cytoplasm)
   Genes: 1159070.3.1207.peg

8. homoserine kinase (HSK), EC 2.7.1.39
   ATP + L-homoserine => ADP + H+ + O-phosphonato-L-homoserine(2-)  (cytoplasm)
   Genes: 1159070.3.734_6.peg

9. Threonine Synthase (THRS), EC 4.2.3.1
   H2O + O-phosphonato-L-homoserine(2-) => phosphate + L-threonine  (cytoplasm)
   Genes: 1159070.3.1492.peg

10. O-carbamoyl-L-serine ammonia-lyase (decarboxylating; pyruvate-forming) (OCSERAL)
   H2O + H+ + O-Carbamoyl-L-serine <=> CO2 + 2 Ammonium + Pyruvate  (cytoplasm)
   Genes: WP_001949724.1

11. 3-Phospho-D-glycerateNAD+ 2-oxidoreductase (PGCDr), EC 1.1.1.95
   3-Phospho-D-glycerate + NAD+ <=> 3-phosphonatooxypyruvate(3-) + H+ + NADH  (cytoplasm)
   Genes: 1159070.3.1489.peg or 1159070.3.443.peg

12. Phosphoserine Transaminase (PSERT), EC 2.6.1.52
   3-phosphonatooxypyruvate(3-) + L-glutamate => 2-Oxoglutarate + O-Phospho-L-serine  (cytoplasm)
   Genes: 1159070.3.1118_2.peg

13. Phosphoserine Phosphatase (L-Serine) (PSP_L), EC 3.1.3.3
   H2O + O-Phospho-L-serine => phosphate + L-serine  (cytoplasm)
   Genes: 1159070.3.502_4.peg

14. L-Serine hydro-lyase (adding homocysteine) (CYSTS2)
   Hydrogen sulfide + L-serine => L-cysteine + H2O  (cytoplasm)
   Genes: HMPREF1442_RS07700

15. Glycine Hydroxymethyltransferase, Reversible (GHMT2r), EC 2.1.2.1
   L-serine + 5,6,7,8-Tetrahydrofolate <=> Glycine + H2O + 5,10-Methylenetetrahydrofolate  (cytoplasm)
   Genes: 1159070.3.1352.peg